Pathway: Acarbose and validamycin biosynthesis - Mycobacterium tuberculosis CAS/NITR204
KEGG pathway mtuc00525
Organism: Mycobacterium tuberculosis CAS/NITR204 (Prokaryotes > Bacteria > Actinomycetota > Mycobacterium)
Genes are placed on KEGG's reference pathway by orthology. The organism may not use every step.
Class: Metabolism > Biosynthesis of other secondary metabolites

[Reactions]
* D-Glucose 1-phosphate => dTDP-glucose. dTTP + D-Glucose 1-phosphate <=> Diphosphate + dTDP-glucose (R02328, EC 2.7.7.24). Catalysed by glucose-1-phosphate thymidylyltransferase: J113_02405.
* dTDP-glucose => dTDP-4-oxo-6-deoxy-D-glucose. dTDP-glucose <=> dTDP-4-oxo-6-deoxy-D-glucose + H2O (R06513, EC 4.2.1.46). Catalysed by dTDP-glucose 4,6-dehydratase: J113_24240, J113_26420.
